S5_minglc_871_04-11-2021 (andreas-wagner-uzh/community-assembly-2022): C5-Branched dibasic acid metabolism
Organism: an organism or community that the file does not name
4 reactions.
The model file names no subsystems; reactions are grouped by the subsystem or pathway that their identifiers have in BiGG, VMH, KEGG or MetaCyc, so a group may be only a fragment of its pathway.

reaction | equation | compartment | EC | gene rule | PMID
Acetyl-CoA:citramalate CoA-transferase | Acetyl-CoA + S-Citramalate ⇌ Acetate + L-Citramalyl-CoA | cytosol | - | - | -
L-Citramalyl-CoA hydro-lyase | L-Citramalyl-CoA ⇌ H2O + Itaconyl-CoA | cytosol | - | - | -
rxn02624 | H2O + Mesaconyl-CoA → CoA + Mesaconate | cytosol | - | - | -
rxn02976 | 2-Oxoglutarate + L-threo-3-Methylaspartate → L-Glutamate + Methyloxaloacetate | cytosol | - | - | -